AGORA2 Bacillus subtilis subsp subtilis str BAB 1: Purine catabolism
Organism: Bacillus subtilis subsp subtilis str BAB 1
11 reactions and 14 genes.

- 5-amino-1-(5-phospho-D-ribosyl)imidazole-4-carboxylate + proton → 5-amino-1-(5-phospho-D-ribosyl)imidazole + Carbon dioxide in the cytosol. 5aizc decarboxylase (EC 4.1.1.21), encoded by (I653_RS03370 and I653_RS03375) or I653_RS03375 or I653_RS03370.
- Allantoin + Water → allantoate + proton in the cytosol. allantoinase (EC 3.5.2.5), encoded by I653_RS15485.
- Water + IMP → Inosine + hydrogenphosphate in the cytosol. 5-Nucleotidase (IMP) (EC 3.1.3.5, 3.1.3.99), encoded by I653_RS04065 or I653_RS04840.
- Inosine + hydrogenphosphate ⇌ Hypoxanthine + alpha-D-Ribose 1-phosphate in the cytosol. Purine-Nucleoside Phosphorylase (Inosine) (EC 2.4.2.1, 2.4.2.15), encoded by I653_RS10160 or I653_RS01055 or I653_RS11150.
- Deoxyinosine + hydrogenphosphate ⇌ 2-Deoxy-D-ribose 1-phosphate + Hypoxanthine in the cytosol. Purine-Nucleoside Phosphorylase (Deoxyinosine) (EC 2.4.2.1, 2.4.2.4), encoded by I653_RS11150 or I653_RS10160 or I653_RS01055.
- 2-deoxyadenosine + hydrogenphosphate ⇌ 2-Deoxy-D-ribose 1-phosphate + Adenine in the cytosol. Purine-Nucleoside Phosphorylase (Deoxyadenosine) (EC 2.4.2.1), encoded by I653_RS11150 or I653_RS10160 or I653_RS01055.
- Deoxyguanosine + hydrogenphosphate ⇌ 2-Deoxy-D-ribose 1-phosphate + Guanine in the cytosol. Purine-Nucleoside Phosphorylase (Deoxyguanosine) (EC 2.4.2.1, 2.4.2.4), encoded by I653_RS10160 or I653_RS01055 or I653_RS11150.
- Guanine + Water + proton → Ammonium + Xanthine in the cytosol. Guanine Deaminase (EC 3.5.4.3), encoded by I653_RS06875.
- 5-Phospho-alpha-D-ribose 1-diphosphate + Xanthine → Diphosphate + Xanthosine 5-phosphate in the cytosol. xanthine phosphoribosyltransferase (EC 2.4.2.22, 2.4.2.8), encoded by I653_RS00405 or I653_RS10465.
- Water + Nicotinamide adenine dinucleotide + Xanthine → proton + Nicotinamide adenine dinucleotide - reduced + Urate in the cytosol. Xanthine:NAD+ Oxidoreductase (EC 1.17.1.4), encoded by I653_RS15520 and I653_RS15525 and I653_RS15530.
- Guanosine + hydrogenphosphate ⇌ Guanine + alpha-D-Ribose 1-phosphate in the cytosol. Purine-Nucleoside Phosphorylase (Guanosine) (EC 2.4.2.1, 2.4.2.15), encoded by I653_RS11150 or I653_RS10160 or I653_RS01055.